EMBL GEMs Aerococcus christensenii CCUG28831: Glycolysis / Gluconeogenesis
Organism: Aerococcus christensenii CCUG28831
21 reactions and 26 genes.
The model file names no subsystems; reactions are grouped by the subsystem or pathway that their identifiers have in BiGG, VMH, KEGG or MetaCyc, so a group may be only a fragment of its pathway.

1. Enolase, EC 4.2.1.11
   D-Glycerate 2-phosphate <-> H2O + Phosphoenolpyruvate  (cytosol)
   Genes: eno

2. Pyruvate kinase, EC 2.7.1.40
   ADP + H+ + Phosphoenolpyruvate -> ATP + Pyruvate  (cytosol)
   Genes: pyk

3. L-lactate dehydrogenase, EC 1.1.1.27
   L-Lactate + NAD+ <-> H+ + NADH + Pyruvate  (cytosol)
   Genes: AWM71_RS04715 or AWM71_RS06835

4. Pyruvate dehydrogenase, EC 2.3.1.12
   CoA + NAD+ + Pyruvate -> Acetyl-CoA + CO2 + NADH  (cytosol)
   Genes: (lpdA and AWM71_RS01760 and AWM71_RS01765) or (lpdA and AWM71_RS01760 and AWM71_RS01765 and pdhA)

5. Glycine-cleavage complex, EC 1.8.1.4
   NAD+ + Dihydrolipolprotein -> H+ + NADH + Lipoylprotein  (cytosol)
   Genes: lpdA or lpdA

6. Phosphoglycerate mutase, EC 5.4.2.12
   D-Glycerate 2-phosphate <-> 3-Phospho-D-glycerate  (cytosol)
   Genes: apgM or gpmA or gpmA or AWM71_RS05380 or AWM71_RS06330

7. Phosphoglycerate kinase, EC 2.7.2.3
   3-Phospho-D-glycerate + ATP <-> 3-Phospho-D-glyceroyl phosphate + ADP  (cytosol)
   Genes: AWM71_RS01040

8. Glyceraldehyde-3-phosphate dehydrogenase, EC 1.2.1.59
   Glyceraldehyde 3-phosphate + NAD+ + Phosphate <-> 3-Phospho-D-glyceroyl phosphate + H+ + NADH  (cytosol)
   Genes: gap

9. Fructose 6-phosphate aldolase, EC 4.1.2
   D-Fructose 6-phosphate <-> Dihydroxyacetone + Glyceraldehyde 3-phosphate  (cytosol)

10. Fructose-bisphosphate aldolase, EC 4.1.2.13
   D-Fructose 1,6-bisphosphate <-> Dihydroxyacetone phosphate + Glyceraldehyde 3-phosphate  (cytosol)
   Genes: AWM71_RS02245 or AWM71_RS02725

11. Triose-phosphate isomerase, EC 5.3.1.1
   Dihydroxyacetone phosphate <-> Glyceraldehyde 3-phosphate  (cytosol)
   Genes: tpiA or WP_060776468.1

12. Fructose-bisphosphatase, EC 3.1.3.11
   D-Fructose 1,6-bisphosphate + H2O -> D-Fructose 6-phosphate + Phosphate  (cytosol)
   Genes: AWM71_RS03625

13. Phosphofructokinase, EC 2.7.1.11
   ATP + D-Fructose 6-phosphate -> ADP + D-Fructose 1,6-bisphosphate + H+  (cytosol)
   Genes: pfkA

14. Glucose-6-phosphate isomerase, EC 5.3.1.9
   D-Glucose 6-phosphate <-> D-Fructose 6-phosphate  (cytosol)
   Genes: AWM71_RS01245

15. Glucose-6-phosphate phosphatase, EC 3.1.3.9
   D-Glucose 6-phosphate + H2O -> D-Glucose + Phosphate  (cytosol)
   Genes: AWM71_RS02220 or AWM71_RS06160

16. Hexokinase (D-glucose:ATP), EC 2.7.1.2
   ATP + D-Glucose -> ADP + D-Glucose 6-phosphate + H+  (cytosol)
   Genes: AWM71_RS05130

17. 1,4-alpha-glucan branching enzyme (glycogen -> bglycogen), EC 2.4.1.18
   Glycogen -> Branching glycogen  (cytosol)

18. Glycogen phosphorylase, EC 2.4.1.1
   Branching glycogen + Phosphate -> D-Glucose 1-phosphate  (cytosol)
   Genes: glgP

19. Glucose-1-phosphate adenylyltransferase, EC 2.7.7.27
   ATP + D-Glucose 1-phosphate + H+ -> ADPglucose + Diphosphate  (cytosol)
   Genes: galU

20. Glycogen synthase (ADPGlc), EC 2.4.1.21
   ADPglucose -> ADP + Glycogen + H+  (cytosol)

21. Glycogen phosphorylase
   Glycogen + Phosphate -> D-Glucose 1-phosphate  (cytosol)
   Genes: glgP